One subsystem of AGORA2 Salmonella enterica subsp enterica serovar Typhimurium str STm9, a genome-scale metabolic model of Salmonella enterica subsp enterica serovar Typhimurium str STm9, version 2.01: 3 reactions and 10 genes.

1. Superoxide Dismutase, EC 1.15.1.1
   2 H+ + 2 superoxide → Hydrogen peroxide + O2  (cytosol)
   Genes: B577_RS34595 or B577_RS30565 or (B577_RS30605 or B577_RS39635) or WP_000122635.1
   KEGG R00275; MetaNetX MNXR104498

2. hydrogen peroxide reductase (thioredoxin), EC 1.11.1.7
   Hydrogen peroxide + Reduced thioredoxin → 2 H2O + Oxidized thioredoxin  (cytosol)
   Genes: B577_RS42610
   MetaNetX MNXR84323

3. Hydrogen-Peroxide:Hydrogen-Peroxide Oxidoreductase Ec:1.11.1.6
   2 Hydrogen peroxide → 2 H2O + O2  (cytosol)
   Genes: (B577_RS34345 or WP_000019119.1 or WP_000488349.1 or B577_RS30030) or (WP_000488349.1 or B577_RS30030 or WP_000019119.1 or B577_RS34345)
   MetaNetX MNXR1045

Subsystem: ROS detoxification